A KEGG organism pathway
Organism: Serratia sp. JSRIV001 (Prokaryotes > Bacteria > Enterobacteria > Serratia)
Derived from the reference map by orthology, which does not show that the pathway is active here.
Only part of this genome's gene assignments is listed here.

## Reactions
* Palmitoyl-CoA => Hexadecanoic acid. Palmitoyl-CoA + H2O <=> CoA + Hexadecanoic acid (R01274, EC 3.1.2.20). Catalysed by acyl-CoA thioesterase II: tesB (KGP17_06265).

This pathway is Biosynthesis of unsaturated fatty acids - Serratia sp. JSRIV001.
KEGG pathway serv01040
Class: Metabolism > Lipid metabolism
